Organism: Rattus norvegicus
Category: Metabolic

Description:
A triglyceride (TG, triacylglycerol, TAG, or triacylglyceride) is an ester derived from glycerol and three fatty acids. Triglycerides are the main constituents of body fat in humans and other animals, as well as vegetable fat. They are also present in the blood to enable the bidirectional transference of adipose fat and blood glucose from the liver, and are a major component of human skin oils (Wikipedia). De novo biosynthesis of triglycerides is also known as the phosphatidic acid pathway, and it is mainly associated with the liver and adipose tissue. All membrane-localized enzymes are coloured dark green in the image. First, dihydroxyacetone phosphate (or glycerone phosphate) from glycolysis is used by the cytosolic enzyme glycerol-3-phosphate dehydrogenase [NAD(+)] to synthesize sn-glycerol 3-phosphate. Second, the mitochondrial outer membrane enzyme glycerol-3-phosphate acyltransferase esterifies an acyl-group to the sn-1 position of sn-glycerol 3-phosphate to form 1-acyl-sn-glycerol 3-phosphate (lysophosphatidic acid or LPA). The next three steps are localized to the endoplasmic reticulum membrane. The enzyme 1-acyl-sn-glycerol-3-phosphate acyltransferase converts LPA into phosphatidic acid (1,2-diacyl-sn-glycerol 3-phosphate) by esterifying an acyl-group to the sn-2 position of the glycerol backbone. Next, magnesium-dependent phosphatidate phosphatase catalyzes the conversion of phosphatidic acid into diacylglycerol. Last, the enzyme diacylglycerol O-acyltransferase synthesizes triacylglycerol from diacylglycerol and a fatty acyl-CoA.

Reactions and transport:
1. NADH + Dihydroxyacetone phosphate + Hydrogen Ion => NAD + Glycerol 3-phosphate; catalysed by Glycerol-3-phosphate dehydrogenase [NAD(+)], cytoplasmic (Gpd1l)
2. Glycerol 3-phosphate + Stearidonoyl-CoA => Coenzyme A + LPA(18:4(6Z,9Z,12Z,15Z)/0:0); catalysed by Glycerol-3-phosphate acyltransferase 2, mitochondrial (Gpat2)
3. Transport: LPA(18:4(6Z,9Z,12Z,15Z)/0:0) [Mitochondrial Outer Membrane] => LPA(18:4(6Z,9Z,12Z,15Z)/0:0) [Endoplasmic Reticulum Membrane]
4. LPA(18:4(6Z,9Z,12Z,15Z)/0:0) + Eicosadienoyl-CoA => Coenzyme A + PA(18:4(6Z,9Z,12Z,15Z)/20:2(11Z,14Z)); catalysed by 1-acylglycerol-3-phosphate O-acyltransferase 1
5. Water + PA(18:4(6Z,9Z,12Z,15Z)/20:2(11Z,14Z)) => DG(18:4(6Z,9Z,12Z,15Z)/20:2(11Z,14Z)/0:0) + Phosphate; catalysed by Lipin 2
6. Tetracosanoyl-CoA + DG(18:4(6Z,9Z,12Z,15Z)/20:2(11Z,14Z)/0:0) => Coenzyme A + TG(18:4(6Z,9Z,12Z,15Z)/20:2(11Z,14Z)/24:0); catalysed by Diacylglycerol O-acyltransferase (Dgat1)

Linked pathways:
Glycolysis via Dihydroxyacetone phosphate

Proteins:
Glycerol-3-phosphate dehydrogenase [NAD(+)] (Gpd1l, D3ZAP9); Glycerol-3-phosphate acyltransferase 2, mitochondrial (Gpat2, D3ZI76); 1-acylglycerol-3-phosphate O-acyltransferase 1; Lipin 2; Diacylglycerol O-acyltransferase 1 (Dgat1, Q9ERM3)

Metabolites:
Coenzyme A; DG(18:4(6Z,9Z,12Z,15Z)/20:2(11Z,14Z)/0:0); Dihydroxyacetone phosphate; Eicosadienoyl-CoA; Glycerol 3-phosphate; Hydrogen Ion; LPA(18:4(6Z,9Z,12Z,15Z)/0:0); NAD; NADH; PA(18:4(6Z,9Z,12Z,15Z)/20:2(11Z,14Z)); Phosphate; Stearidonoyl-CoA; TG(18:4(6Z,9Z,12Z,15Z)/20:2(11Z,14Z)/24:0); Tetracosanoyl-CoA; Water

Pathway: De Novo Triacylglycerol Biosynthesis TG(18:4(6Z,9Z,12Z,15Z)/20:2(11Z,14Z)/24:0) (SMP0091349, PW092369)